Cardiolipin Biosynthesis CL(i-14:0/18:2(9Z,11Z)/i-21:0/25:0) (SMP0242342, PW244094)

Organism: Homo sapiens
Category: Metabolite Pathway / Metabolic

Reactions among these elements:
1. Dihydroxyacetone phosphate + NADH => Glycerol 3-phosphate + NAD; catalysed by Glycerol-3-phosphate dehydrogenase [NAD(+)], cytoplasmic (GPD1)
2. Isotetradecanoyl-CoA + Glycerol 3-phosphate => Coenzyme A + LysoPA(i-14:0/0:0); catalysed by Glycerol-3-phosphate acyltransferase (GPAM)

Proteins:
Glycerol-3-phosphate dehydrogenase [NAD(+)], cytoplasmic (GPD1, P21695); 1-Acyl-sn-glycerol-3-phosphate acyltransferase epsilon (AGPAT5, Q9NUQ2); Phosphatidate cytidylyltransferase 2 (CDS2, O95674); CDP-diacylglycerol--glycerol-3-phosphate 3-phosphatidyltransferase, mitochondrial (PGS1, Q32NB8); Phosphatidylglycerophosphatase and protein-tyrosine phosphatase 1 (PTPMT1, Q8WUK0); Cardiolipin synthase (CRLS1, Q9UJA2); Glycerol-3-phosphate acyltransferase

Genes in the diagram:
GPAM

Metabolites:
(9Z,11Z)-Octadecadienoyl-CoA; CDP-DG(i-14:0/18:2(9Z,11Z)); Coenzyme A; Cytidine monophosphate; Cytidine triphosphate; Dihydroxyacetone phosphate; Glycerol 3-phosphate; Hydrogen Ion; Isotetradecanoyl-CoA; LysoPA(i-14:0/0:0); NAD; NADH; PG(16:0/16:0); Phosphate; Pyrophosphate; Water

Summary:
Cardiolipin (CL) is an important component of the inner mitochondrial membrane where it constitutes about 20% of the total lipid composition. It is essential for the optimal function of numerous enzymes that are involved in mitochondrial energy metabolism (Wikipedia). Cardiolipin biosynthesis occurs mainly in the mitochondria, but there also exists an alternative synthesis route for CDP-diacylglycerol that takes place in the endoplasmic reticulum. This second route may supplement this pathway. All membrane-localized enzymes are coloured dark green in the image. First, dihydroxyacetone phosphate (or glycerone phosphate) from glycolysis is used by the cytosolic enzyme glycerol-3-phosphate dehydrogenase [NAD(+)] to synthesize sn-glycerol 3-phosphate. Second, the mitochondrial outer membrane enzyme glycerol-3-phosphate acyltransferase esterifies an acyl-group to the sn-1 position of sn-glycerol 3-phosphate to form 1-acyl-sn-glycerol 3-phosphate (lysophosphatidic acid or LPA). Third, the enzyme 1-acyl-sn-glycerol-3-phosphate acyltransferase converts LPA into phosphatidic acid (PA or 1,2-diacyl-sn-glycerol 3-phosphate) by esterifying an acyl-group to the sn-2 position of the glycerol backbone. PA is then transferred to the inner mitochondrial membrane to continue cardiolipin synthesis. Fourth, magnesium-dependent phosphatidate cytidylyltransferase catalyzes the conversion of PA into CDP-diacylglycerol. Fifth, CDP-diacylglycerol--glycerol-3-phosphate 3-phosphatidyltransferase synthesizes phosphatidylglycerophosphate (PGP). Sixth, phosphatidylglycerophosphatase and protein-tyrosine phosphatase dephosphorylates PGP to form phosphatidylglycerol (PG). Last, cardiolipin synthase catalyzes the synthesis of cardiolipin by transferring a phosphatidyl group from a second CDP-diacylglycerol to PG. It requires a divalent metal cation cofactor.

References:
PMID 16678169, PMID 21173190, PMID 22409430, PMID 16460752, PMID 24549054, PMID 7772607, PMID 14702039, PMID 17974005